One subsystem of Bacillus_sp._bc15 (ranjanpornl/smetana_tests), a genome-scale metabolic model of Bacillus sp. bc15: 9 reactions and 1 gene.
The model file names no subsystems; reactions are grouped by the subsystem or pathway that their identifiers have in BiGG, VMH, KEGG or MetaCyc, so a group may be only a fragment of its pathway.

1. R 3 Hydroxyacid Acyl CoA Synthetase  C140
   3 Hydroxytetradecanoic acid + ATP + CoA => (R)-3-hydroxytetradecanoyl-coa + AMP + Diphosphate  (cytosol)

2. 3 hydroxyacyl Coa dehydratase   3R  3 hydroxytetradecanoyl CoA
   (R)-3-hydroxytetradecanoyl-coa <=> H2O + Trans-Tetradec-2-enoyl-CoA  (cytosol)

3. 3R  3 Hydroxyacyl CoANADP oxidoreductase, EC 1.1.1.36
   3-Oxotetradecanoyl-CoA + H+ + NADPH <=> (R)-3-hydroxytetradecanoyl-coa + NADP+  (cytosol)

4. 3R  3 Hydroxyacyl CoANADP oxidoreductase, EC 1.1.1.36
   3-Oxodecanoyl-CoA + H+ + NADPH <=> (R)-Hydroxydecanoyl-CoA + NADP+  (cytosol)

5. 3 hydroxyacyl Coa dehydratase   3R  3 hydroxydecanoyl CoA
   (R)-Hydroxydecanoyl-CoA <=> Trans-Dec-2-enoyl-CoA + H2O  (cytosol)

6. R  Hydroxyacyl CoANADP oxidoreductase
   3-Oxododecanoyl-CoA + H+ + NADPH <=> (R)-3-Hydroxydodecanoyl-CoA + NADP+  (cytosol)

7. 3 hydroxyacyl Coa dehydratase   3R  3 hydroxydodecanoyl CoA
   (R)-3-Hydroxydodecanoyl-CoA <=> Trans-Dodec-2-enoyl-CoA + H2O  (cytosol)

8. 3R  3 Hydroxyacyl CoANADP oxidoreductase, EC 1.1.1.36
   3-Oxohexanoyl-CoA + H+ + NADPH <=> (R)-Hydroxyhexanoyl-CoA + NADP+  (cytosol)

9. 3 hydroxyacyl Coa dehydratase   3R  3 hydroxyhexanoyl CoA
   (R)-Hydroxyhexanoyl-CoA <=> H2O + Trans-Hex-2-enoyl-CoA  (cytosol)
   Genes: BUA87_RS10980

Subsystem: PHAs Metabolism